One subsystem of EMBL GEMs Lactobacillus lindneri TMW 1 481, a genome-scale metabolic model of Lactobacillus lindneri TMW 1 481: 62 reactions and 29 genes.
The model file names no subsystems; reactions are grouped by the subsystem or pathway that their identifiers have in BiGG, VMH, KEGG or MetaCyc, so a group may be only a fragment of its pathway.

reaction | equation | compartment | EC | gene rule | PMID
2',3'-cyclic-nucleotide phosphodiesterase (UMP) (periplasm) | 2',3'-Cyclic UMP + H2O -> 3'-UMP + H+ | periplasm | 3.1.4.16 | AYR60_RS01025 | -
3'-nucleotidase (UMP) (periplasm) | 3'-UMP + H2O -> Phosphate + Uridine | periplasm | 3.1.3.6 | AYR60_RS01025 | -
2',3'-cyclic-nucleotide phosphodiesterase (CMP) (periplasm) | 2',3'-Cyclic CMP + H2O -> 3'-cmp + H+ | periplasm | 3.1.4.16 | AYR60_RS01025 | -
3'-nucleotidase (CMP) (periplasm) | 3'-cmp + H2O -> Cytidine + Phosphate | periplasm | 3.1.3.6 | AYR60_RS01025 | -
2',3'-cyclic-nucleotide phosphodiesterase (AMP) (periplasm) | 2',3'-Cyclic AMP + H2O -> 3'-AMP + H+ | periplasm | 3.1.4.16 | AYR60_RS01025 | -
3'-nucleotidase (AMP) (periplasm) | 3'-AMP + H2O -> Adenosine + Phosphate | periplasm | 3.1.3.6 | AYR60_RS01025 | -
2',3'-cyclic-nucleotide phosphodiesterase (GMP) (periplasm) | 2',3'-Cyclic GMP + H2O -> 3'-GMP + H+ | periplasm | 3.1.4.16 | AYR60_RS01025 | -
3'-nucleotidase (GMP) (periplasm) | 3'-GMP + H2O -> Guanosine + Phosphate | periplasm | 3.1.3.6 | AYR60_RS01025 | -
Adenylate kinase | AMP + ATP <-> 2 ADP | cytosol | 2.7.4.3 | WP_054645844.1 | -
Adentylate kinase (GTP) | AMP + GTP <-> ADP + GDP | cytosol | 2.7.4.4 | AYR60_RS03320 | -
ADPribose diphosphatase | ADPribose + H2O -> AMP + 2 H+ + Alpha-D-Ribose 5-phosphate | cytosol | 3.6.1.13 | AYR60_RS04360 | -
Adenine phosphoribosyltransferase | Adenine + 5-Phospho-alpha-D-ribose 1-diphosphate -> AMP + Diphosphate | cytosol | 2.4.2.8 | AYR60_RS04565 | -
Cytosine deaminase | Cytosine + H+ + H2O -> Ammonium + Uracil | cytosol | 3.5.4.1 | tadA or AYR60_RS02955 | -
Uracil phosphoribosyltransferase | 5-Phospho-alpha-D-ribose 1-diphosphate + Uracil -> Diphosphate + UMP | cytosol | 2.4.2.9 | upp or pyrR | -
5'-nucleotidase (UMP) | H2O + UMP -> Phosphate + Uridine | cytosol | 3.1.3.5 | AYR60_RS01025 | -
Uridine kinase  ATPUridine | ATP + Uridine -> ADP + H+ + UMP | cytosol | 2.7.1.48 | udk | -
UMP kinase | ATP + UMP <-> ADP + UDP | cytosol | 2.7.4.4 | pyrH or cmk | -
Uridine kinase (GTP:Uridine) | GTP + Uridine -> GDP + H+ + UMP | cytosol | 2.7.1.48 | udk | -
Cytidylate kinase (CMP) | ATP + CMP <-> ADP + CDP | cytosol | 2.7.4.25 | cmk | -
Ribonucleoside-diphosphate reductase (CDP) | CDP + Reduced thioredoxin -> DCDP + H2O + Oxidized thioredoxin | cytosol | 1.17.4.1 | trxA or (nrdE and nrdF) | -
Cytidylate kinase (dCMP) | ATP + DCMP <-> ADP + DCDP | cytosol | 2.7.4.25 | cmk | -
Nucleoside-diphosphate kinase (ATP:dCDP) | ATP + DCDP <-> ADP + DCTP | cytosol | 2.7.4.6 | - | -
Deoxyadenylate kinase | ATP + DAMP <-> ADP + DADP | cytosol | 2.7.4.3 | WP_054645844.1 or AYR60_RS05115 | -
Deoxyguanylate kinase (dGMP:ATP) | ATP + DGMP <-> ADP + DGDP | cytosol | 2.7.4.8 | AYR60_RS03320 or gmk | -
Nucleoside-diphosphate kinase (ATP:dGDP) | ATP + DGDP <-> ADP + DGTP | cytosol | 2.7.4.6 | - | -
GTP amine hydrolysis (spontaneous) | GTP + H+ + H2O -> Ammonium + XTP | cytosol | - | none (spontaneous) | -
Nucleoside triphosphate pyrophosphorylase (xtp) | H2O + XTP -> H+ + Diphosphate + Xanthosine 5'-phosphate | cytosol | 3.6.1.66 | AYR60_RS06050 | -
5'-nucleotidase (XMP) | H2O + Xanthosine 5'-phosphate -> Phosphate + Xanthosine | cytosol | 3.1.3.5 | AYR60_RS01025 | -
Xanthosine hydrolase | H2O + Xanthosine -> D-Ribose + Xanthine | cytosol | 3.2.2.1 | rihC | -
Xanthine phosphoribosyltransferase | 5-Phospho-alpha-D-ribose 1-diphosphate + Xanthine -> Diphosphate + Xanthosine 5'-phosphate | cytosol | 2.4.2.8 | purR | -
Guanine phosphoribosyltransferase | Guanine + 5-Phospho-alpha-D-ribose 1-diphosphate -> GMP + Diphosphate | cytosol | 2.4.2.8 | hpt or AYR60_RS04565 | -
Guanylate kinase (GMP:ATP) | ATP + GMP <-> ADP + GDP | cytosol | 2.7.4.8 | AYR60_RS03320 or gmk | -
5'-nucleotidase (GMP) | GMP + H2O -> Guanosine + Phosphate | cytosol | 3.1.3.5 | AYR60_RS01025 | -
Nucleoside-diphosphate kinase (ATP:UDP) | ATP + UDP <-> ADP + UTP | cytosol | 2.7.4.6 | - | -
Nicotinate-nucleotide adenylyltransferase | ATP + H+ + Nicotinate D-ribonucleotide <-> Deamino-NAD+ + Diphosphate | cytosol | 2.7.7.18 | AYR60_RS05675 | -
5'-nucleotidase (dCMP) | DCMP + H2O -> Deoxycytidine + Phosphate | cytosol | 3.1.3.89 | AYR60_RS01025 | -
5'-nucleotidase (CMP) | CMP + H2O -> Cytidine + Phosphate | cytosol | 3.1.3.91 | AYR60_RS01025 | -
ATP:cytidine 5'-phosphotransferase | ATP + Cytidine -> ADP + CMP + H+ | cytosol | 2.7.1.48 | udk | -
Cytidine kinase (GTP) | Cytidine + GTP -> CMP + GDP + H+ | cytosol | 2.7.1.48 | udk | -
5'-nucleotidase (dAMP) | DAMP + H2O -> Deoxyadenosine + Phosphate | cytosol | 3.1.3.89 | AYR60_RS01025 | -
5'-nucleotidase (AMP) | AMP + H2O -> Adenosine + Phosphate | cytosol | 3.1.3.5 | AYR60_RS01025 | -
Adenosine deaminase | Adenosine + H+ + H2O -> Inosine + Ammonium | cytosol | 3.5.4.4 | add | -
Inosine hydrolase | H2O + Inosine -> Hypoxanthine + D-Ribose | cytosol | 3.2.2.8 | rihC | -
Hypoxanthine phosphoribosyltransferase (Hypoxanthine) | Hypoxanthine + 5-Phospho-alpha-D-ribose 1-diphosphate -> IMP + Diphosphate | cytosol | 2.4.2.8 | hpt | -
Adenosine kinase | Adenosine + ATP -> ADP + AMP + H+ | cytosol | 2.7.1.74 | AYR60_RS04705 | -
5'-nucleotidase (dGMP) | DGMP + H2O -> Deoxyguanosine + Phosphate | cytosol | 3.1.3.89 | AYR60_RS01025 | -
Nucleoside-triphosphatase (ITP) | H2O + ITP -> H+ + IDP + Phosphate | cytosol | 3.6.1.5 | rsgA | -
Nucleoside-triphosphatase (GTP) | GTP + H2O -> GDP + H+ + Phosphate | cytosol | 3.6.5.6 | rsgA | -
Nucleoside-triphosphatase (CTP) | CTP + H2O -> CDP + H+ + Phosphate | cytosol | 3.6.1.5 | rsgA | -
Ribonucleoside-diphosphate reductase (ADP) | ADP + Reduced thioredoxin -> DADP + H2O + Oxidized thioredoxin | cytosol | 1.17.4.1 | trxA | -
Ribonucleoside-diphosphate reductase (GDP) | GDP + Reduced thioredoxin -> DGDP + H2O + Oxidized thioredoxin | cytosol | 1.17.4.1 | trxA or (nrdE and nrdF) | -
Ribonucleoside-diphosphate reductase (UDP) | Reduced thioredoxin + UDP -> DUDP + H2O + Oxidized thioredoxin | cytosol | 1.17.4.1 | trxA | -
Nucleoside-diphosphate kinase (ATP:dUDP) | ATP + DUDP <-> ADP + DUTP | cytosol | 2.7.4.6 | - | -
DUTP diphosphatase | DUTP + H2O -> DUMP + H+ + Diphosphate | cytosol | 3.6.1.23 | AYR60_RS00130 | -
5'-nucleotidase (dUMP) | DUMP + H2O -> Deoxyuridine + Phosphate | cytosol | 3.1.3.89 | AYR60_RS01025 | -
Deoxyuridine kinase (ATP:Deoxyuridine) | ATP + Deoxyuridine -> ADP + DUMP + H+ | cytosol | 2.7.1.21 | AYR60_RS06360 | -
Thymidylate synthase | DUMP + 5,10-Methylenetetrahydrofolate -> 7,8-Dihydrofolate + DTMP | cytosol | 2.1.1.45 | AYR60_RS05125 | -
DTMP kinase | ATP + DTMP <-> ADP + DTDP | cytosol | 2.7.4.9 | tmk | -
Nucleoside-diphosphate kinase (ATP:dTDP) | ATP + DTDP <-> ADP + DTTP | cytosol | 2.7.4.6 | - | -
5'-nucleotidase (dTMP) | DTMP + H2O -> Phosphate + Thymidine | cytosol | 3.1.3.89 | AYR60_RS01025 | -
Thymidine kinase (ATP:thymidine) | ATP + Thymidine -> ADP + DTMP + H+ | cytosol | 2.7.1.21 | AYR60_RS06360 | -
Uridylate kinase (dUMP) | ATP + DUMP <-> ADP + DUDP | cytosol | 2.7.4.9 | pyrH or tmk or cmk | -

Genes: AYR60_RS01025, add, WP_054645844.1, AYR60_RS03320, AYR60_RS04705, AYR60_RS04360, AYR60_RS04565, tadA, AYR60_RS02955, udk, cmk, AYR60_RS05115, gmk, tmk, AYR60_RS06360, AYR60_RS00130, hpt, rihC, AYR60_RS05675, rsgA, AYR60_RS06050, trxA, nrdE, nrdF, AYR60_RS05125, pyrH, upp, pyrR, purR

Subsystem: Nucleotide Salvage Pathway